ethylene glycol degradation in an organism or community that the file does not name
Subsystem of GCA_029023785.1 (dienerlab/2026_strain_course), a genome-scale metabolic model of an organism or community that the file does not name. It holds 4 reactions and 1 gene.

- NAD + 1,2-Ethanediol ⇌ H+ + NADH + Glycolaldehyde in the cytosol. 1,2-Ethanediol:NAD+ oxidoreductase (EC 1.1.1.77), encoded by CP118955_1_213.
- NAD + 1,2-Propanediol ⇌ H+ + NADH + L-Lactaldehyde in the cytosol. Propane-1,2-diol:NAD+ oxidoreductase (EC 1.1.1.77), encoded by CP118955_1_213.
- NAD + (2S)-propane-1,2-diol ⇌ H+ + NADH + L-Lactaldehyde in the cytosol. (S)-Propane-1,2-diol:NAD+ oxidoreductase (EC 1.1.1.77), encoded by CP118955_1_213.
- NAD + (R)-1,2-Propanediol ⇌ H+ + NADH + D-Lactaldehyde in the cytosol. (R)-Propane-1,2-diol:NAD+ oxidoreductase (EC 1.1.1.77), encoded by CP118955_1_213.